# Peptidoglycan biosynthesis - Myroides sp. JBRI-B21084
KEGG pathway mcla00550
Organism: Myroides sp. JBRI-B21084 (Prokaryotes > Bacteria > Bacteroidota > Myroides)
Genes are placed on KEGG's reference pathway by orthology. The organism may not use every step.
Class: Metabolism > Glycan biosynthesis and metabolism

Peptidoglycan is a macromolecule made of long aminosugar strands cross-linked by short peptides. It forms the cell wall in bacteria surrounding the cytoplasmic membrane. The glycan strands are typically comprised of repeating N-acetylglucosamine (GlcNAc) and N-acetylmuramic acid (MurNAc) disaccharides. Each MurNAc is linked to a peptide of three to five amino acid residues. Disaccharide subunits are first assembled on the cytoplasmic side of the bacterial membrane on a polyisoprenoid anchor (lipid I and II). Polymerization of disaccharide subunits by transglycosylases and cross-linking of glycan strands by transpeptidases occur on the other side of the membrane. Bacterial cell wall biosynthesis inhibitors form a major class of antibiotics.

Reactions
UDP-N-acetyl-alpha-D-glucosamine => UDP-N-acetyl-3-(1-carboxyvinyl)-D-glucosamine. Phosphoenolpyruvate + UDP-N-acetyl-alpha-D-glucosamine <=> UDP-N-acetyl-3-(1-carboxyvinyl)-D-glucosamine + Orthophosphate (R00660, EC 2.5.1.7). Catalysed by UDP-N-acetylglucosamine 1-carboxyvinyltransferase: murA (P3875_04380).
UDP-N-acetyl-3-(1-carboxyvinyl)-D-glucosamine => UDP-N-acetylmuramate. UDP-N-acetylmuramate + NAD+ <=> UDP-N-acetyl-3-(1-carboxyvinyl)-D-glucosamine + NADH + H+ (R03191, EC 1.3.1.98). Catalysed by UDP-N-acetylmuramate dehydrogenase: murB (P3875_06145).
UDP-N-acetylmuramate => UDP-N-acetylmuramoyl-L-alanine. ATP + UDP-N-acetylmuramate + L-Alanine <=> ADP + Orthophosphate + UDP-N-acetylmuramoyl-L-alanine (R03193, EC 6.3.2.8). Catalysed by UDP-N-acetylmuramate--alanine ligase: murC (P3875_02595).
UDP-N-acetylmuramoyl-L-alanine => UDP-N-acetylmuramoyl-L-alanyl-D-glutamate. ATP + UDP-N-acetylmuramoyl-L-alanine + D-Glutamate <=> ADP + Orthophosphate + UDP-N-acetylmuramoyl-L-alanyl-D-glutamate (R02783, EC 6.3.2.9). Catalysed by UDP-N-acetylmuramoylalanine--D-glutamate ligase: murD (P3875_02610).
UDP-N-acetylmuramoyl-L-alanyl-gamma-D-glutamyl-L-lysine + D-Alanyl-D-alanine => UDPMurNAc(oyl-L-Ala-D-gamma-Glu-L-Lys-D-Ala-D-Ala). ATP + UDP-N-acetylmuramoyl-L-alanyl-gamma-D-glutamyl-L-lysine + D-Alanyl-D-alanine <=> ADP + Orthophosphate + UDPMurNAc(oyl-L-Ala-D-gamma-Glu-L-Lys-D-Ala-D-Ala) (R04573, EC 6.3.2.10). Catalysed by Alr-MurF fusion protein: P3875_10650; UDP-N-acetylmuramoyl-tripeptide--D-alanyl-D-alanine ligase: P3875_01510.
UDPMurNAc(oyl-L-Ala-D-gamma-Glu-L-Lys-D-Ala-D-Ala) + di-trans,poly-cis-Undecaprenyl phosphate => MurAc(oyl-L-Ala-D-gamma-Glu-L-Lys-D-Ala-D-Ala)-diphospho-undecaprenol. UDPMurNAc(oyl-L-Ala-D-gamma-Glu-L-Lys-D-Ala-D-Ala) + di-trans,poly-cis-Undecaprenyl phosphate <=> UMP + MurAc(oyl-L-Ala-D-gamma-Glu-L-Lys-D-Ala-D-Ala)-diphospho-undecaprenol (R05629, EC 2.7.8.13). Catalysed by phospho-N-acetylmuramoyl-pentapeptide-transferase: mraY (P3875_02615).
MurAc(oyl-L-Ala-D-gamma-Glu-L-Lys-D-Ala-D-Ala)-diphospho-undecaprenol => Undecaprenyl-diphospho-N-acetylmuramoyl-(N-acetylglucosamine)-L-alanyl-gamma-D-glutamyl-L-lysyl-D-alanyl-D-alanine. MurAc(oyl-L-Ala-D-gamma-Glu-L-Lys-D-Ala-D-Ala)-diphospho-undecaprenol + UDP-N-acetyl-alpha-D-glucosamine <=> Undecaprenyl-diphospho-N-acetylmuramoyl-(N-acetylglucosamine)-L-alanyl-gamma-D-glutamyl-L-lysyl-D-alanyl-D-alanine + UDP (R05662, EC 2.4.1.227). Catalysed by UDP-N-acetylglucosamine--N-acetylmuramyl-(pentapeptide) pyrophosphoryl-undecaprenol N-acetylglucosamine transferase: murG (P3875_02600).
UDP-N-acetylmuramoyl-L-alanyl-D-glutamate => UDP-N-acetylmuramoyl-L-alanyl-gamma-D-glutamyl-meso-2,6-diaminopimelate. ATP + UDP-N-acetylmuramoyl-L-alanyl-D-glutamate + meso-2,6-Diaminoheptanedioate <=> ADP + Orthophosphate + UDP-N-acetylmuramoyl-L-alanyl-gamma-D-glutamyl-meso-2,6-diaminopimelate (R02788, EC 6.3.2.13). Catalysed by UDP-N-acetylmuramoyl-L-alanyl-D-glutamate--2,6-diaminopimelate ligase: P3875_02620.
UDP-N-acetylmuramoyl-L-alanyl-gamma-D-glutamyl-meso-2,6-diaminopimelate + D-Alanyl-D-alanine => UDP-N-acetylmuramoyl-L-alanyl-D-glutamyl-6-carboxy-L-lysyl-D-alanyl-D-alanine. ATP + UDP-N-acetylmuramoyl-L-alanyl-gamma-D-glutamyl-meso-2,6-diaminopimelate + D-Alanyl-D-alanine <=> ADP + Orthophosphate + UDP-N-acetylmuramoyl-L-alanyl-D-glutamyl-6-carboxy-L-lysyl-D-alanyl-D-alanine (R04617, EC 6.3.2.10). Catalysed by Alr-MurF fusion protein: P3875_10650; UDP-N-acetylmuramoyl-tripeptide--D-alanyl-D-alanine ligase: P3875_01510.
UDP-N-acetylmuramoyl-L-alanyl-D-glutamyl-6-carboxy-L-lysyl-D-alanyl-D-alanine + di-trans,poly-cis-Undecaprenyl phosphate => Undecaprenyl-diphospho-N-acetylmuramoyl-L-alanyl-D-glutamyl-meso-2,6-diaminopimeloyl-D-alanyl-D-alanine. UDP-N-acetylmuramoyl-L-alanyl-D-glutamyl-6-carboxy-L-lysyl-D-alanyl-D-alanine + di-trans,poly-cis-Undecaprenyl phosphate <=> UMP + Undecaprenyl-diphospho-N-acetylmuramoyl-L-alanyl-D-glutamyl-meso-2,6-diaminopimeloyl-D-alanyl-D-alanine (R05630, EC 2.7.8.13). Catalysed by phospho-N-acetylmuramoyl-pentapeptide-transferase: mraY.
Undecaprenyl-diphospho-N-acetylmuramoyl-L-alanyl-D-glutamyl-meso-2,6-diaminopimeloyl-D-alanyl-D-alanine => Undecaprenyl-diphospho-N-acetylmuramoyl-(N-acetylglucosamine)-L-alanyl-D-glutamyl-meso-2,6-diaminopimeloyl-D-alanyl-D-alanine. Undecaprenyl-diphospho-N-acetylmuramoyl-L-alanyl-D-glutamyl-meso-2,6-diaminopimeloyl-D-alanyl-D-alanine + UDP-N-acetyl-alpha-D-glucosamine <=> Undecaprenyl-diphospho-N-acetylmuramoyl-(N-acetylglucosamine)-L-alanyl-D-glutamyl-meso-2,6-diaminopimeloyl-D-alanyl-D-alanine + UDP (R05032, EC 2.4.1.227). Catalysed by UDP-N-acetylglucosamine--N-acetylmuramyl-(pentapeptide) pyrophosphoryl-undecaprenol N-acetylglucosamine transferase: murG.
UDP-N-acetyl-3-(1-carboxyvinyl)-D-glucosamine => UDP-N-acetylmuramate. UDP-N-acetylmuramate + NADP+ <=> UDP-N-acetyl-3-(1-carboxyvinyl)-D-glucosamine + NADPH + H+ (R03192, EC 1.3.1.98). Catalysed by UDP-N-acetylmuramate dehydrogenase: murB.
D-Alanine <=> D-Alanyl-D-alanine. ATP + 2 D-Alanine <=> ADP + Orthophosphate + D-Alanyl-D-alanine (R01150, EC 6.3.2.4). Catalysed by D-alanine-D-alanine ligase: P3875_05755.
trans,trans-Farnesyl diphosphate => di-trans,poly-cis-Undecaprenyl diphosphate. trans,trans-Farnesyl diphosphate + 8 Isopentenyl diphosphate <=> di-trans,poly-cis-Undecaprenyl diphosphate + 8 Diphosphate (R06447, EC 2.5.1.31). Catalysed by undecaprenyl diphosphate synthase: P3875_11925.
di-trans,poly-cis-Undecaprenyl diphosphate => di-trans,poly-cis-Undecaprenyl phosphate. di-trans,poly-cis-Undecaprenyl diphosphate + H2O <=> di-trans,poly-cis-Undecaprenyl phosphate + Orthophosphate (R05627, EC 3.6.1.27). Catalysed by undecaprenyl-diphosphatase: P3875_03625; undecaprenyl-diphosphatase: P3875_10460.

Other genes on the map
mtgA (P3875_02855): monofunctional biosynthetic peptidoglycan transglycosylase [K03814; EC 2.4.99.28]
P3875_09940: PBP1A family penicillin-binding protein [K05366; EC 2.4.99.28, 3.4.16.4]
P3875_02605: FtsW/RodA/SpoVE family cell cycle protein [K03588; EC 2.4.99.28]
rodA (P3875_04955): rod shape-determining protein RodA [K05837; EC 2.4.99.28]
mrdA (P3875_04960): penicillin-binding protein 2 [K05515; EC 3.4.16.4]
P3875_02625: penicillin-binding protein [K03587; EC 3.4.16.4]
